Reactions with no subsystem in an organism or community that the file does not name
Subsystem of jmc_AM1_KO_renamed (jeremymchacon/comets_protocols), a genome-scale metabolic model of an organism or community that the file does not name. It holds 179 reactions.

1. G13BGS
   1 3 beta D Glucan C6H10O5 + H2O → glc-D  (cytosol)

2. GlcFrcOR
   D-Fructose + glc-D → dglulac + sbt-D  (cytosol)

3. X00009
   pro-L + O2 → L 1 Pyrroline 3 hydroxy 5 carboxylate C5H6NO3 + H+ + H2O  (cytosol)

4. PRODH
   Nicotinamide adenine dinucleotide phosphate + pro-L → 1-Pyrroline-5-carboxylate + 2 H+ + Nicotinamide adenine dinucleotide phosphate - reduced  (cytosol)

5. AHAI
   (S)-2-Acetolactate + H+ + Nicotinamide adenine dinucleotide phosphate - reduced → (R)-2,3-Dihydroxy-3-methylbutanoate + Nicotinamide adenine dinucleotide phosphate  (cytosol)

6. ADSL2
   (S)-2-[5-Amino-1-(5-phospho-D-ribosyl)imidazole-4-carboxamido]succinate → Fumarate + 5-Amino-1-(5-Phospho-D-ribosyl)imidazole-4-carboxamide  (cytosol)

7. DHPS4
   4-(B-D-ribofuranosyl)aminobenzene 5'-phosphate + 2 Amino 4 hydroxy 6 hydroxymethyl 7 8 dihydropteridine diphosphate C7H8N5O8P2 → 7,8-dihydropterin-6-ylmethyl-4-(B-D-ribofuranosyl) aminobenzene 5'-phosphate + Diphosphate  (cytosol)

8. H4MPTS9x
   7,8-dihydropterin-6-ylmethyl-4-(B-D-ribofuranosyl) aminobenzene 5'-phosphate + H+ + Nicotinamide adenine dinucleotide - reduced → 7,8-dihydropterin-6-ylmethyl-1-(4-aminophenyl)-1-deoxy-D-ribitol 5'-phosphate + Nicotinamide adenine dinucleotide  (cytosol)

9. DHPS1
   2 Amino 4 hydroxy 6 hydroxymethyl 7 8 dihydropteridine C7H9N5O2 + 4-Aminobenzoate → Dihydropteroate + H2O  (cytosol)

10. PGDHY
   6-Phospho-D-gluconate → 2-Dehydro-3-deoxy-D-gluconate 6-phosphate + H2O  (cytosol)

11. DXPRI
   1-deoxy-D-xylulose 5-phosphate + H+ + Nicotinamide adenine dinucleotide phosphate - reduced ⇌ 2-C-methyl-D-erythritol 4-phosphate + Nicotinamide adenine dinucleotide phosphate  (cytosol)

12. X00007
   2-C-methyl-D-erythritol 2,4-cyclodiphosphate → Isopentenyl diphosphate + H+ + O2  (cytosol)

13. HEPTT
   All-trans-Heptaprenyl diphosphate + Isopentenyl diphosphate → All-trans-Octaprenyl diphosphate + Diphosphate  (cytosol)

14. GLYCKb
   (R)-Glycerate + ATP C10H12N5O13P3 → D-Glycerate 2-phosphate + ADP C10H12N5O10P2 + H+  (cytosol)

15. DHQD1
   3-Dehydroquinate ⇌ 3-Dehydroshikimate + H2O  (cytosol)

16. SHK3D
   3-Dehydroshikimate + H+ + Nicotinamide adenine dinucleotide phosphate - reduced ⇌ Shikimate + Nicotinamide adenine dinucleotide phosphate  (cytosol)

17. KATc
   3-Oxoacyl-CoA + Coenzyme A → Acetyl-CoA + Acyl-CoA  (cytosol)

18. AACPAT
   ACP + Acetyl-CoA → Acetyl-ACP + Coenzyme A  (cytosol)

19. ACMAT1
   Acetyl-ACP + H+ + Malonyl-[acyl-carrier protein] → ACP + Acetoacetyl-ACP + CO2  (cytosol)

20. Malonyl CoAacyl carrier protein S malonyltransferase
   Malonyl CoA C24H33N7O19P3S + ACP → Coenzyme A + Malonyl-[acyl-carrier protein]  (cytosol)

21. Decanoyl acyl carrier proteinmalonyl acyl carrier protein C acyltransferase
   Decanoyl acyl carrier protein C10H19OX + H+ + Malonyl-[acyl-carrier protein] → 3-oxododecanoyl-acp + ACP + CO2  (cytosol)

22. 3R 3 Hydroxydodecanoyl acyl carrier proteinNADP oxidoreductase
   3-oxododecanoyl-acp + H+ + Nicotinamide adenine dinucleotide phosphate - reduced → R 3 Hydroxydodecanoyl acyl carrier protein C12H23O2X + Nicotinamide adenine dinucleotide phosphate  (cytosol)

23. 3R 3 Hydroxybutanoyl acyl carrier protein hydro lyase
   R 3 Hydroxydodecanoyl acyl carrier protein C12H23O2X → Trans Dodec 2 enoyl acyl carrier protein C12H21OX + H2O  (cytosol)

24. Dodecanoyl acyl carrier protein malonyl CoA C acyltransferase
   Trans Dodec 2 enoyl acyl carrier protein C12H21OX + H+ + Nicotinamide adenine dinucleotide - reduced → Dodecanoyl-ACP (n-C12:0ACP) + Nicotinamide adenine dinucleotide  (cytosol)

25. Dodecanoyl acyl carrier proteinmalonyl acyl carrier protein C acyltransferase
   Dodecanoyl-ACP (n-C12:0ACP) + H+ + Malonyl-[acyl-carrier protein] → 3 Oxotetradecanoyl acyl carrier protein C14H25O2X + ACP + CO2  (cytosol)

26. 3R 3 Hydroxytetradecanoyl acyl carrier proteinNADP oxidoreductase
   3 Oxotetradecanoyl acyl carrier protein C14H25O2X + H+ + Nicotinamide adenine dinucleotide phosphate - reduced → 3R 3 Hydroxytetradecanoyl acyl carrier protein C14H27O2X + Nicotinamide adenine dinucleotide phosphate  (cytosol)

27. 3R 3 Hydroxypalmitoyl acyl carrier protein hydro lyase
   3R 3 Hydroxytetradecanoyl acyl carrier protein C14H27O2X → Cis-tetradec-7-enoyl-[acyl-carrier protein] (n-C14:1) + H2O  (cytosol)

28. Tetradecanoyl acyl carrier proteinmalonyl CoA C acyltransferase
   Myristoyl-ACP (n-C14:0ACP) + Nicotinamide adenine dinucleotide ⇌ H+ + Nicotinamide adenine dinucleotide - reduced + Cis-tetradec-7-enoyl-[acyl-carrier protein] (n-C14:1)  (cytosol)

29. UACAT
   UDP-N-acetyl-D-glucosamine + 3R 3 Hydroxytetradecanoyl acyl carrier protein C14H27O2X → UDP-3-O-(3-hydroxytetradecanoyl)-N-acetylglucosamine + ACP  (cytosol)

30. Octanoyl acyl carrier proteinmalonyl acyl carrier protein C acyltransferase decarboxylating
   H+ + Malonyl-[acyl-carrier protein] + Octodecanoyl-ACP → 3 Oxodecanoyl acyl carrier protein C10H17O2X + ACP + CO2  (cytosol)

31. 3R 3 Hydroxydecanoyl acyl carrier proteinNADP oxidoreductase
   3 Oxodecanoyl acyl carrier protein C10H17O2X + H+ + Nicotinamide adenine dinucleotide phosphate - reduced → 3R 3 Hydroxydecanoyl acyl carrier protein C10H19O2X + Nicotinamide adenine dinucleotide phosphate  (cytosol)

32. 3R 3 Hydroxybutanoyl acyl carrier protein hydro lyase
   3R 3 Hydroxydecanoyl acyl carrier protein C10H19O2X → Trans Dec 2 enoyl acyl carrier protein C10H17OX + H2O  (cytosol)

33. Decanoyl acyl carrier proteinmalonyl CoA C acyltransferase
   Trans Dec 2 enoyl acyl carrier protein C10H17OX + H+ + Nicotinamide adenine dinucleotide - reduced → Decanoyl acyl carrier protein C10H19OX + Nicotinamide adenine dinucleotide  (cytosol)

34. Butyryl acyl carrier proteinmalonyl acyl carrier proteinC acyltransferase decarboxylating
   Butyryl-ACP (n-C4:0ACP) + H+ + Malonyl-[acyl-carrier protein] → 3 Oxohexanoyl acyl carrier protein C6H9O2X + ACP + CO2  (cytosol)

35. 3R 3 Hydroxyhexanoyl acyl carrier proteinNADP oxidoreductase
   3 Oxohexanoyl acyl carrier protein C6H9O2X + H+ + Nicotinamide adenine dinucleotide phosphate - reduced → R 3 Hydroxyhexanoyl acp C6H11O2X + Nicotinamide adenine dinucleotide phosphate  (cytosol)

36. 3R 3 Hydroxybutanoyl acyl carrier protein hydro lyase
   R 3 Hydroxyhexanoyl acp C6H11O2X → Trans Hex 2 enoyl acp C6H9OX + H2O  (cytosol)

37. Hexanoyl acyl carrier proteinmalonyl CoA C acyltransferase
   Trans Hex 2 enoyl acp C6H9OX + H+ + Nicotinamide adenine dinucleotide - reduced → Hexanoyl-ACP (n-C6:0ACP) + Nicotinamide adenine dinucleotide  (cytosol)

38. Hexanoyl acyl carrier proteinmalonyl acyl carrier protein C acyltransferase
   H+ + Hexanoyl-ACP (n-C6:0ACP) + Malonyl-[acyl-carrier protein] → 3-oxooctanoyl-acp + ACP + CO2  (cytosol)

39. 3R 3 Hydroxyoctanoyl acyl carrier proteinNADP oxidoreductase
   3-oxooctanoyl-acp + H+ + Nicotinamide adenine dinucleotide phosphate - reduced → R-3-Hydroxyoctanoyl-acyl-carrier protein + Nicotinamide adenine dinucleotide phosphate  (cytosol)

40. 3R 3 Hydroxybutanoyl acyl carrier protein hydro lyase
   R-3-Hydroxyoctanoyl-acyl-carrier protein → Trans Oct 2 enoyl acp C8H13OX + H2O  (cytosol)

41. Octanoyl acyl carrier proteinmalonyl CoA C acyltransferase
   Trans Oct 2 enoyl acp C8H13OX + H+ + Nicotinamide adenine dinucleotide - reduced → Octodecanoyl-ACP + Nicotinamide adenine dinucleotide  (cytosol)

42. Tetradecanoyl acyl carrier proteinmalonyl acyl carrier protein C acyltransferase
   Myristoyl-ACP (n-C14:0ACP) + H+ + Malonyl-[acyl-carrier protein] → 3-oxohexadecanoyl-acp + ACP + CO2  (cytosol) Closed in the default model.

43. 3R 3 Hydroxypalmitoyl acyl carrier proteinNADP oxidoreductase
   3-oxohexadecanoyl-acp + H+ + Nicotinamide adenine dinucleotide phosphate - reduced → R-3-hydroxypalmitoyl-acyl-carrierprotein- + Nicotinamide adenine dinucleotide phosphate  (cytosol)

44. 3R 3 Hydroxypalmitoyl acyl carrier protein hydro lyase
   R-3-hydroxypalmitoyl-acyl-carrierprotein- → Cis-hexadec-9-enoyl-[acyl-carrier protein] (n-C16:1) + H2O  (cytosol)

45. HDACPHL
   H2O + Cis-hexadec-9-enoyl-[acyl-carrier protein] (n-C16:1) + Nicotinamide adenine dinucleotide phosphate - reduced → Hexadecanoate (n-C16:0) + ACP + Nicotinamide adenine dinucleotide phosphate  (cytosol)

46. LCFAL1
   ATP C10H12N5O13P3 + Coenzyme A + Hexadecanoate (n-C16:0) → Palmitoyl-CoA (n-C16:0CoA) + ADP C10H12N5O10P2 + Phosphate  (cytosol)

47. PMTCH
   H2O + Palmitoyl-CoA (n-C16:0CoA) → Coenzyme A + H+ + Hexadecanoate (n-C16:0)  (cytosol)

48. Hexadecanoyl acyl carrier proteinmalonyl CoA C acyltransferase
   Nicotinamide adenine dinucleotide + Palmitoyl-ACP (n-C16:0ACP) ⇌ H+ + Cis-hexadec-9-enoyl-[acyl-carrier protein] (n-C16:1) + Nicotinamide adenine dinucleotide - reduced  (cytosol)

49. 3R 3 Hydroxybutanoyl acyl carrier proteinNADP oxidoreductase
   Acetoacetyl-ACP + H+ + Nicotinamide adenine dinucleotide phosphate - reduced → 3R 3 Hydroxybutanoyl acyl carrier protein C4H7O2X + Nicotinamide adenine dinucleotide phosphate  (cytosol)

50. 3R 3 Hydroxybutanoyl acyl carrier protein hydro lyase
   3R 3 Hydroxybutanoyl acyl carrier protein C4H7O2X → But 2 enoyl acyl carrier protein C4H5OX + H2O  (cytosol)

51. Butyryl acyl carrier proteinmalonyl CoA C acyltransferase
   But 2 enoyl acyl carrier protein C4H5OX + H+ + Nicotinamide adenine dinucleotide - reduced → Butyryl-ACP (n-C4:0ACP) + Nicotinamide adenine dinucleotide  (cytosol)

52. ACACT1
   2 Acetyl-CoA → Acetoacetyl-CoA + Coenzyme A  (cytosol)

53. AACOR2
   Acetoacetyl-CoA + H+ + Nicotinamide adenine dinucleotide phosphate - reduced ⇌ 3hbacoa + Nicotinamide adenine dinucleotide phosphate  (cytosol)

54. HBCOAD
   3hbacoa → Crotonoyl-CoA + H2O  (cytosol)

55. CCoAred
   Crotonoyl-CoA + H+ + Nicotinamide adenine dinucleotide phosphate - reduced ⇌ Butanoyl-CoA + Nicotinamide adenine dinucleotide phosphate  (cytosol)

56. BtCOAC
   ATP C10H12N5O13P3 + Butanoyl-CoA + Bicarbonate → etmalcoa + ADP C10H12N5O10P2 + H+ + Phosphate  (cytosol)

57. MMM3
   etmalcoa → msuccoa  (cytosol)

58. MSCOAD
   msuccoa + H+ → CO2 + Isobutyryl-CoA  (cytosol)

59. ACOAD9F
   Isobutyryl-CoA + Flavin adenine dinucleotide oxidized ⇌ 2-Methylprop-2-enoyl-CoA + Flavin adenine dinucleotide reduced  (cytosol)

60. PHBsyn
   3hbacoa → Coenzyme A + Poly-beta-hydroxybutyrate  (cytosol)

61. BIO2b_Mex
   9.881e-06 10-Formyltetrahydrofolate + 9.881e-06 2-Octaprenyl-6-hydroxyphenol + 9.881e-06 S-Adenosyl-L-methionine + 0.00020989 Calcium + 0.00020989 Chloride + 2.5522e-05 Coenzyme A + 0.00013993 Co2+ + 0.00023 dna_Mex + 9.881e-06 Flavin adenine dinucleotide oxidized + 0.00031486 Fe2+ + 0.00031486 Iron (Fe3+) + 0.0078694 Potassium + 0.00086182 KDO(2)-lipid IV(A) + 0.00043 lyc + 0.00034982 mg2 + 9.881e-06 5,10-Methylenetetrahydrofolate + 0.00013993 Manganese + 0.00013993 Molybdate + 8.1131e-05 Nicotinamide adenine dinucleotide + 1.9806e-05 Nicotinamide adenine dinucleotide phosphate + 0.00052476 Ammonium + 0.0061599 Phosphatidylethanolamine (ecoli) + 0.00061546 Peptidoglycan subunit of Escherichia coli + 4.185 Poly-beta-hydroxybutyrate + 9.881e-06 Protoheme C34H30FeN4O4 + 0.03 PQQ (pyrroloquinoline-quinone) reduced form + 0.00362 protein_Mex + 9.881e-06 Pyridoxal 5'-phosphate + 9.881e-06 Riboflavin C17H20N4O6 + 0.00081 rna_Mex + 0.00017493 Sulfate + 9.881e-06 5,6,7,8-Tetrahydrofolate + 2.437e-06 Undecaprenyl diphosphate →  (cytosol)

62. PHBd
   H2O + Poly-beta-hydroxybutyrate → 3hbut-R + H+  (cytosol) Closed in the default model.

63. HBUTD
   3hbut-R + Nicotinamide adenine dinucleotide ⇌ Acetoacetate + H+ + Nicotinamide adenine dinucleotide - reduced  (cytosol)

64. MALCOAT
   maln + Acetyl-CoA → Acetate + Malonyl CoA C24H33N7O19P3S  (cytosol)

65. ALDH
   Acetaldehyde + H2O + Nicotinamide adenine dinucleotide ⇌ Acetate + H+ + Nicotinamide adenine dinucleotide - reduced  (cytosol)

66. MALCODC
   H+ + Malonyl CoA C24H33N7O19P3S → Acetyl-CoA + CO2  (cytosol)

67. HSAT
   hom-L + Acetyl-CoA ⇌ O Acetyl L homoserine C6H11NO4 + Coenzyme A  (cytosol)

68. MALTAT
   Maltose C12H22O11 + Acetyl-CoA → Acetyl-maltose + Coenzyme A  (cytosol)

69. PTA
   Acetyl-CoA + Phosphate → Acetyl phosphate + Coenzyme A  (cytosol)

70. HTHBPD
   5678thh → 78dhp + H2O  (cytosol)

71. RBZP
   N1-(5-Phospho-alpha-D-ribosyl)-5,6-dimethylbenzimidazole + H2O → N1-(alpha-D-ribosyl)-5,6-dimethylbenzimidazole + Phosphate  (cytosol)

72. PGDH
   6-Phospho-D-gluconate + Nicotinamide adenine dinucleotide phosphate → ru5p-D + CO2 + Nicotinamide adenine dinucleotide phosphate - reduced  (cytosol)

73. G6PDH
   D-Glucose 6-phosphate + Nicotinamide adenine dinucleotide phosphate → 6-phospho-D-glucono-1,5-lactone + H+ + Nicotinamide adenine dinucleotide phosphate - reduced  (cytosol)

74. SECYSL
   dtt_rd + scys-L → H2Se + dtt_ox + ala-L + H+  (cytosol)

75. AOXS
   Pimeloyl-CoA + ala-L + H+ ⇌ 8-Amino-7-oxononanoate + CO2 + Coenzyme A  (cytosol)

76. AMAOT
   8-Amino-7-oxononanoate + S-Adenosyl-L-methionine ⇌ S-Adenosyl-4-methylthio-2-oxobutanoate + 7,8-Diaminononanoate  (cytosol)

77. X00001
   S-Adenosyl-4-methylthio-2-oxobutanoate + ATP C10H12N5O13P3 + Nicotinamide adenine dinucleotide - reduced + Ammonium → ADP C10H12N5O10P2 + S-Adenosyl-L-methionine + Nicotinamide adenine dinucleotide + Phosphate  (cytosol)

78. PRE6AS
   Precorrin 5 + S-Adenosyl-L-methionine + H2O → Precorrin 6A + Acetate + S-Adenosyl-L-homocysteine + H+  (cytosol)

79. PETOHM_EC
   S-Adenosyl-L-methionine + 0.01 Phosphatidylethanolamine (ecoli) → 0.01 ptdmeeta_EC + S-Adenosyl-L-homocysteine + H+  (cytosol)

80. DBTSr
   ATP C10H12N5O13P3 + CO2 + 7,8-Diaminononanoate ⇌ Dethiobiotin + ADP C10H12N5O10P2 + 3 H+ + Phosphate  (cytosol)

81. NFGLUD
   N-Formyl-L-glutamate + H2O → Formate + glu-L  (cytosol)

82. FTHFLr
   ATP C10H12N5O13P3 + Formate + 5,6,7,8-Tetrahydrofolate → ADP C10H12N5O10P2 + Phosphate + 10-Formyltetrahydrofolate  (cytosol)

83. X00003
   glu-L + Pyruvate + H+ + H2O → 2-Oxoglutarate + O2 + 1ap2ol  (cytosol)

84. ADCOBAS
   1ap2ol + Adenosyl-cobyric acid → adcoba + H2O  (cytosol)

85. ADCOBAK
   adcoba + ATP C10H12N5O13P3 → adcobap + ADP C10H12N5O10P2 + H+  (cytosol)

86. AKGD
   2-Oxoglutarate + Coenzyme A + Nicotinamide adenine dinucleotide → CO2 + Nicotinamide adenine dinucleotide - reduced + Succinyl-CoA  (cytosol)

87. OXADPCT
   3oxadp + Succinyl-CoA → 3-Oxoadipyl-CoA + Succinate  (cytosol)

88. ASPTA1
   2-Oxoglutarate + asp-L ⇌ glu-L + Oxaloacetate  (cytosol)

89. GLUCYSL
   ATP C10H12N5O13P3 + cys-L + glu-L → Gamma-L-Glutamyl-L-cysteine + ADP C10H12N5O10P2 + H+ + Phosphate  (cytosol)

90. PQQ_SYN
   glu-L + Nicotinamide adenine dinucleotide phosphate - reduced + 4 O2 + tyr-L → 5 H2O + Hydrogen peroxide + Nicotinamide adenine dinucleotide phosphate + PQQ (pyrroloquinoline-quinone) reduced form  (cytosol)

91. X00004
   unknown1 + 2 2-Oxoglutarate + 2 H2O → 2 glu-L + 2 H+ + 2 Oxaloacetate  (cytosol)

92. GALM
   a-D-glucose ⇌ b-D-glucose  (cytosol)

93. MALNDC
   H+ + maln → Acetate + CO2  (cytosol)

94. ADH
   Ethanol + Nicotinamide adenine dinucleotide ⇌ Acetaldehyde + H+ + Nicotinamide adenine dinucleotide - reduced  (cytosol)

95. XPK
   xu5p-D + Phosphate → Acetyl phosphate + Glyceraldehyde 3-phosphate + H2O  (cytosol)

96. TAL
   Sedoheptulose 7-phosphate + Glyceraldehyde 3-phosphate ⇌ D-Erythrose 4-phosphate + D-Fructose 6-phosphate  (cytosol)

97. DAHPS
   D-Erythrose 4-phosphate + Phosphoenolpyruvate + H2O → 2-Dehydro-3-deoxy-D-arabino-heptonate 7-phosphate + Phosphate  (cytosol)

98. SUCPSYN
   D-Fructose 6-phosphate + UDPglucose ⇌ Sucrose 6-phosphate + H+ + UDP C9H11N2O12P2  (cytosol)

99. DNASYN_Mex
   15 DATP C10H12N5O12P3 + 35 DCTP C9H12N3O13P3 + 35 DGTP C10H12N5O13P3 + 15 DTTP C10H13N2O14P3 + 100 ATP C10H12N5O13P3 + 100 H2O → 100 ADP C10H12N5O10P2 + dna_Mex + 100 H+ + 100 Phosphate + 100 Diphosphate  (cytosol)

100. FRUK
   D-Fructose + ATP C10H12N5O13P3 → D-Fructose 6-phosphate + ADP C10H12N5O10P2 + H+  (cytosol)

101. HGBAMS
   Hydrogenobyrinate + 2 ATP C10H12N5O13P3 + 2 gln-L + H2O → 2 ADP C10H12N5O10P2 + 2 glu-L + H+ + Hydrogenobyrinate a,c diamide + Diphosphate  (cytosol)

102. HGBAMCOC
   Hydrogenobyrinate a,c diamide + ATP C10H12N5O13P3 + Co2+ + H2O + Nicotinamide adenine dinucleotide - reduced → Cob(II)yrinate a,c diamide + ADP C10H12N5O10P2 + H+ + Nicotinamide adenine dinucleotide + Phosphate  (cytosol)

103. CO2DAMR
   2 Cob(II)yrinate a,c diamide + Nicotinamide adenine dinucleotide - reduced → 2 Cob(I)yrinate a,c diamide + H+ + Nicotinamide adenine dinucleotide  (cytosol)

104. CO1DAMAT
   Cob(I)yrinate a,c diamide + ATP C10H12N5O13P3 + H2O + 0.5 Nicotinamide adenine dinucleotide - reduced → Adenosyl cobyrinate diamide + 0.5 H+ + 0.5 Nicotinamide adenine dinucleotide + Phosphate + Diphosphate  (cytosol)

105. ADCOBHEXS
   Adenosyl cobyrinate diamide + 4 ATP C10H12N5O13P3 + 4 gln-L + 4 H2O → Adenosyl-cobyric acid + 4 ADP C10H12N5O10P2 + 4 glu-L + 4 H+ + 4 Phosphate  (cytosol)

106. LCFAL2
   myrt + ATP C10H12N5O13P3 + Coenzyme A → ADP C10H12N5O10P2 + Phosphate + Tetradecanoyl-CoA (n-C14:0CoA)  (cytosol)

107. MALTK
   mal-L + ATP C10H12N5O13P3 + Coenzyme A ⇌ ADP C10H12N5O10P2 + malylcoa + Phosphate  (cytosol)

108. PCOAS
   ATP C10H12N5O13P3 + Coenzyme A + Propionate (n-C3:0) ⇌ ADP C10H12N5O10P2 + Phosphate + Propanoyl-CoA  (cytosol)

109. PKS1
   6 (R)-Methylmalonyl-CoA + Propanoyl-CoA + 24 H+ → 6derynb + 7 Coenzyme A + 6 Formate + H2O  (cytosol)

110. PPIK2
   ATP C10H12N5O13P3 + H+ ⇌ polypi + ADP C10H12N5O10P2  (cytosol)

111. EPPP
   H2O + polypi → 2 H+ + Phosphate  (cytosol)

112. RNASYN_Mex
   115 ATP C10H12N5O13P3 + 35 CTP C9H12N3O14P3 + 35 GTP C10H12N5O14P3 + 100 H2O + 15 UTP C9H11N2O15P3 → 100 ADP C10H12N5O10P2 + 100 H+ + 100 Phosphate + 100 Diphosphate + rna_Mex  (cytosol)

113. TMPKr
   ATP C10H12N5O13P3 + Thiamin monophosphate ⇌ Thiamine diphosphate + ADP C10H12N5O10P2  (cytosol)

114. MPCXP
   UDP-N-acetylmuramoyl-L-alanyl-D-glutamyl-L-lysyl-D-alanyl-D-alanine + H2O → uAglala + ala-D  (cytosol)

115. PROTSYN_Mex
   61 L-Arginyl-tRNA(Arg) + 48 L-Asparaginyl-tRNA(Asn) + 48 L-Aspartyl-tRNA(Asp) + 8 L-Cysteinyl-tRNA(Cys) + 52 L-Glutaminyl-tRNA(Gln) + 52 L-Glutamyl-tRNA(Glu) + 92 Glycyl-tRNA(Gly) + 20 L-Histidyl-tRNA(His) + 49 L-Isoleucyl-tRNA(Ile) + 83 L-Leucyl-tRNA(Leu) + 58 L-Lysine-tRNA (Lys) + 33 L-Phenylalanyl-tRNA(Phe) + 50 L-Prolyl-tRNA(Pro) + 39 L-Seryl-tRNA(Ser) + 50 L-Threonyl-tRNA(Thr) + 10 L-Tryptophanyl-tRNA(Trp) + 22 L-Tyrosyl-tRNA(Tyr) + 79 L-Valyl-tRNA(Val) + 122 L-Alanyl-tRNA(Ala) + 2002 GTP C10H12N5O14P3 + 2002 H2O + 25 L-Methionyl-tRNA (Met) → 61 TRNA(Arg) + 48 TRNA Asn C10H17O10PR2 + 48 TRNA(Asp) + 8 TRNA(Cys) + 52 TRNA(Gln) + 52 TRNA (Glu) + 92 TRNA(Gly) + 20 TRNA(His) + 49 TRNA(Ile) + 83 TRNA(Leu) + 58 TRNA(Lys) + 25 TRNA(Met) + 33 TRNA(Phe) + 50 TRNA(Pro) + 39 TRNA(Ser) + 50 TRNA(Thr) + 10 TRNA(Trp) + 22 TRNA(Tyr) + 79 TRNA(Val) + 2002 GDP C10H12N5O11P2 + 2002 H+ + 2002 Phosphate + protein_Mex + 122 TRNA(Ala)  (cytosol)

116. THPDH
   Nicotinamide adenine dinucleotide + O-Phospho-4-hydroxy-L-threonine → amopbut-L + H+ + Nicotinamide adenine dinucleotide - reduced  (cytosol)

117. ADSL1
   N6-(1,2-Dicarboxyethyl)-AMP → AMP C10H12N5O7P + Fumarate  (cytosol)

118. ANS1
   Chorismate + gln-L → Anthranilate + glu-L + H+ + Pyruvate  (cytosol)

119. GLYATF
   glyccya + orn-L ⇌ arg-L + Glycine  (cytosol)

120. GHMT
   ser-L + 5,6,7,8-Tetrahydrofolate ⇌ Glycine + H2O + 5,10-Methylenetetrahydrofolate  (cytosol)

121. HSDyi
   L-Aspartate 4-semialdehyde + H+ + Nicotinamide adenine dinucleotide phosphate - reduced → hom-L + Nicotinamide adenine dinucleotide phosphate  (cytosol)

122. COBAT
   cobamcoa + Phosphate + Diphosphate ⇌ cbl1 + ATP C10H12N5O13P3 + H+ + 0.5 Hydrogen peroxide  (cytosol)

123. NNAT
   ATP C10H12N5O13P3 + H+ + Nicotinate D-ribonucleotide → Deamino-NAD+ + Diphosphate  (cytosol)

124. BACTCHSYN
   Geranylgeranyl diphosphate C20H33O7P2 + clpyda + CO2 + 6 H2O → bactchlorop + mg2 + 3 O2 + 2 Phosphate  (cytosol)

125. CNLYA
   Cyanate + H+ + Bicarbonate → Carbamate + CO2  (cytosol)

126. GLCSb1
   cell + H2O → glc-D  (cytosol)

127. PHYTSYNTH
   2 Geranylgeranyl diphosphate C20H33O7P2 + 2 H2O + Nicotinamide adenine dinucleotide phosphate - reduced → cisphyt + H+ + Nicotinamide adenine dinucleotide phosphate + 4 Phosphate  (cytosol)

128. PHYTDESAT1
   cisphyt + 5 H+ + 5 Nicotinamide adenine dinucleotide phosphate - reduced + 5 O2 → 10 H2O + lyc + 5 Nicotinamide adenine dinucleotide phosphate  (cytosol)

129. PHYTDESAT2
   cisphyt + 4 H+ + 4 Nicotinamide adenine dinucleotide phosphate - reduced + 4 O2 → nspr + 8 H2O + 4 Nicotinamide adenine dinucleotide phosphate  (cytosol)

130. HNSP_syn
   H2O + nspr → hnspr  (cytosol)

131. DMOCT
   3-Deoxy-D-manno-2-octulosonate + CTP C9H12N3O14P3 → CMP-3-deoxy-D-manno-octulosonate + Diphosphate  (cytosol)

132. ME1x
   mal-L + Nicotinamide adenine dinucleotide → CO2 + Nicotinamide adenine dinucleotide - reduced + Pyruvate  (cytosol)

133. MEA
   H2O + S 3 Hydroxyisobutyryl CoA C25H38N7O18P3S + 2 Nicotinamide adenine dinucleotide → CO2 + 3 H+ + 2 Nicotinamide adenine dinucleotide - reduced + Propanoyl-CoA  (cytosol)

134. UREA2
   2 H+ + H2O + Urea CH4N2O → CO2 + 2 Ammonium  (cytosol)

135. GTPC5
   GTP C10H12N5O14P3 + 2 H2O → 2 5-Diamino-6-5'-triphosphoryl-3' 4'-trihydroxy-2'-oxopentyl- amino-4-oxopyrimidine + Formate + H+  (cytosol)

136. Acyl-CoA dehydrogenase (decanoyl-CoA), EC 1.3.99.3
   Decanoyl CoA C31H50N7O17P3S + Nicotinamide adenine dinucleotide ⇌ Trans-Dec-2-enoyl-CoA + H+ + Nicotinamide adenine dinucleotide - reduced  (cytosol)

137. Acyl-CoA dehydrogenase (dodecanoyl-CoA)
   Dodecanoyl CoA n C120CoA C33H54N7O17P3S + Nicotinamide adenine dinucleotide ⇌ H+ + Nicotinamide adenine dinucleotide - reduced + trans-dd2coa  (cytosol)

138. UDPPGAL_tr
   Undecaprenyl phosphate + UDPgalactose → dgalapc + UMP C9H11N2O9P  (cytosol)

139. DGTPH
   DGTP C10H12N5O13P3 + H2O → Deoxyguanosine + Inorganic triphosphate  (cytosol)

140. FC1PA
   L-Fuculose 1-phosphate → lald-L + Dihydroxyacetone phosphate  (cytosol)

141. NNDMBRT2
   Riboflavin C17H20N4O6 → 5,6-Dimethylbenzimidazole + unknown1  (cytosol)

142. SARCO
   Sarcosine C3H7NO2 + H2O + O2 → Formaldehyde + Glycine + Hydrogen peroxide  (cytosol)

143. FALDHz
   Formaldehyde + H2O + ubq8 → Formate + H+ + ubq8h2  (cytosol) Closed in the default model.

144. Fae
   5,6,7,8-tetrahydromethanopterin + Formaldehyde → mlh4mpt + H2O  (cytosol)

145. MH4MPTD_1
   mlh4mpt + Nicotinamide adenine dinucleotide → meh4mpt + Nicotinamide adenine dinucleotide - reduced  (cytosol)

146. MH4CH
   meh4mpt + H2O → fh4mpt + H+  (cytosol)

147. FTRH
   fh4mpt + mthfr → fmmthnf + H+ + 5,6,7,8-tetrahydromethanopterin  (cytosol)

148. FMFRD
   fmmthnf + H2O → Formate + mthfr  (cytosol)

149. H4MPTS3
   H+ + 7,8-dihydromethanopterin + Nicotinamide adenine dinucleotide phosphate - reduced ⇌ 5,6,7,8-tetrahydromethanopterin + Nicotinamide adenine dinucleotide phosphate  (cytosol)

150. MH4MPTD_2
   mlh4mpt + Nicotinamide adenine dinucleotide phosphate → meh4mpt + Nicotinamide adenine dinucleotide phosphate - reduced  (cytosol)

151. FDNADR1
   fdxr-4:2 + H+ + Nicotinamide adenine dinucleotide → fdxo-4:2 + Nicotinamide adenine dinucleotide - reduced  (cytosol)

152. FNOR
   fdxr-4:2 + H+ + Nicotinamide adenine dinucleotide phosphate ⇌ fdxo-4:2 + Nicotinamide adenine dinucleotide phosphate - reduced  (cytosol)

153. SO3d
   2 Ferricytochrome c C42H52FeN8O6S2 + H2O + Sulfite → 2 Ferrocytochrome c C42H53FeN8O6S2 + 2 H+ + Sulfate  (cytosol)

154. MDOPTS
   2-Amino-4-hydroxy-6-(erythro-1,2,3-trihydroxypropyl)dihydropteridine triphosphate + CO2 + 2 H+ + 2 Sulfate → mdopt + 4.5 O2 + 2 Phosphate  (cytosol)

155. SADT1
   ATP C10H12N5O13P3 + H+ + Sulfate → Adenosine 5'-phosphosulfate + Diphosphate  (cytosol)

156. FLAVOX
   flavoprotred + H2O + ubq8 → flavoprotox + 2 H+ + Phosphate + ubq8h2  (cytosol)

157. GNL1
   D Glucono 1 5 lactone C6H10O6 + H2O → glcn-D + H+  (cytosol)

158. GLCN2D
   glcn-D + Nicotinamide adenine dinucleotide phosphate → 2-Dehydro-D-gluconate + H+ + Nicotinamide adenine dinucleotide phosphate - reduced  (cytosol)

159. GDPMD
   GDP D mannose C16H23N5O16P2 → gdpddm + H2O  (cytosol)

160. NTACMO
   ntac + H+ + Nicotinamide adenine dinucleotide - reduced + O2 → idac + Glyoxylate + H2O + Nicotinamide adenine dinucleotide  (cytosol)

161. SGA
   Glyoxylate + ser-L → Glycine + Hydroxypyruvate  (cytosol)

162. H2OD
   H2O ⇌ Hydroxide ion HO + H+  (cytosol)

163. NADH12
   H+ + Nicotinamide adenine dinucleotide - reduced + ubq8 → Nicotinamide adenine dinucleotide + ubq8h2  (cytosol)

164. NADPH12
   H+ + Nicotinamide adenine dinucleotide phosphate - reduced + ubq8 → Nicotinamide adenine dinucleotide phosphate + ubq8h2  (cytosol)

165. NCTPPRT
   Nicotinate D-ribonucleotide + Diphosphate ⇌ H+ + Nicotinate + 5-Phospho-alpha-D-ribose 1-diphosphate  (cytosol)

166. NH4DIS
   Ammonium ⇌ Ammonia + H+  (cytosol)

167. PC3BS
   H+ + 0.5 O2 + Precorrin 3 A → Precorrin 3B  (cytosol)

168. PHONDH
   H2O + Nicotinamide adenine dinucleotide + ppn → H+ + Nicotinamide adenine dinucleotide - reduced + Phosphate  (cytosol)

169. SOD
   2 o2- + 2 H+ → Hydrogen peroxide + O2  (cytosol)

170. UDPGR5e
   H2O + Nicotinamide adenine dinucleotide + UDP-D-glucuronate → udpidr + H+ + Nicotinamide adenine dinucleotide - reduced + 0.5 O2  (cytosol)

171. XANDa
   H2O + Hypoxanthine + Nicotinamide adenine dinucleotide → H+ + Nicotinamide adenine dinucleotide - reduced + Xanthine  (cytosol)

172. XANDb
   H2O + Nicotinamide adenine dinucleotide + Xanthine → Urate C5H4N4O3 + H+ + Nicotinamide adenine dinucleotide - reduced  (cytosol)

173. PYDAMP
   H2O + Pyridoxamine 5'-phosphate → Phosphate + Pyridoxamine  (cytosol)

174. SO3o
   H2O + O2 + Sulfite → Hydrogen peroxide + Sulfate  (cytosol)

175. TRES
   Maltose C12H22O11 ⇌ Trehalose  (cytosol)

176. TREPHOR
   Trehalose + Phosphate → D-Glucose 1-phosphate + glc-D  (cytosol)

177. NH4diss
   (NH4)2SO4 ⇌ 2 Ammonium + Sulfate  (extracellular space)

178. ARSRD
   Arsenate AsHO4 + 2 Reduced glutathione + 2 H+ → Arsenate ion + Oxidized glutathione + 2 H2O  (cytosol)

179. GTHO
   Oxidized glutathione + H+ + Nicotinamide adenine dinucleotide phosphate - reduced → 2 Reduced glutathione + Nicotinamide adenine dinucleotide phosphate  (cytosol)